Pathway: Chlorocyclohexane and chlorobenzene degradation - Arthrobacter sp. 24S4-2
KEGG pathway artz00361
Organism: Arthrobacter sp. 24S4-2 (Prokaryotes > Bacteria > Actinomycetota > Arthrobacter)
Derived from the reference map by orthology, which does not show that the pathway is active here.
Only part of this genome's gene assignments is listed here.
Class: Metabolism > Xenobiotics biodegradation and metabolism

[Reactions]
2-Chloromaleylacetate => 2-Maleylacetate. 2-Chloromaleylacetate + NADH <=> 2-Maleylacetate + NAD+ + Cl- (R05355, EC 1.3.1.32). Catalysed by maleylacetate reductase: FCN77_11040.
2,5-Dichloro-carboxymethylenebut-2-en-4-olide => 2,5-Dichloro-4-oxohex-2-enedioate. 2,5-Dichloro-carboxymethylenebut-2-en-4-olide + H2O <=> 2,5-Dichloro-4-oxohex-2-enedioate (R06835, EC 3.1.1.45). Catalysed by carboxymethylenebutenolidase: FCN77_03425, FCN77_15405.
2,5-Dichloro-4-oxohex-2-enedioate => 2-Chloro-3-oxoadipate. 2,5-Dichloro-4-oxohex-2-enedioate + 2 NADH + 2 H+ <=> 2-Chloro-3-oxoadipate + Hydrochloric acid + 2 NAD+ (R06848, EC 1.3.1.32). Catalysed by maleylacetate reductase: FCN77_11040.
cis-2-Chloro-4-carboxymethylenebut-2-en-1,4-olide => 2-Chloromaleylacetate. cis-2-Chloro-4-carboxymethylenebut-2-en-1,4-olide + H2O <=> 2-Chloromaleylacetate (R05511, EC 3.1.1.45). Catalysed by carboxymethylenebutenolidase: FCN77_03425, FCN77_15405.
trans-4-Carboxymethylenebut-2-en-4-olide => 2-Maleylacetate. trans-4-Carboxymethylenebut-2-en-4-olide + H2O <=> 2-Maleylacetate (R06838, EC 3.1.1.45). Catalysed by carboxymethylenebutenolidase: FCN77_03425, FCN77_15405.
4-Chlorocatechol => 3-Chloro-cis,cis-muconate. 4-Chlorocatechol + Oxygen <=> 3-Chloro-cis,cis-muconate (R04258, EC 1.13.11.1). Catalysed by catechol 1,2-dioxygenase: catA (FCN77_09760), catA (FCN77_12630).
cis-4-Carboxymethylenebut-2-en-4-olide => 2-Maleylacetate. cis-4-Carboxymethylenebut-2-en-4-olide + H2O <=> 2-Maleylacetate (R03893, EC 3.1.1.45). Catalysed by carboxymethylenebutenolidase: FCN77_03425, FCN77_15405.
Protoanemonin => cis-Acetylacrylate. Protoanemonin + H2O <=> cis-Acetylacrylate (R05510, EC 3.1.1.45). Catalysed by carboxymethylenebutenolidase: FCN77_03425, FCN77_15405.
Tetrachlorocatechol => Tetrachloro-cis,cis-muconate. Tetrachlorocatechol + Oxygen <=> Tetrachloro-cis,cis-muconate (R09134, EC 1.13.11.1). Catalysed by catechol 1,2-dioxygenase: catA.
2,3,5-Trichlorodienelactone => 2,3,5-Trichloromaleylacetate. 2,3,5-Trichlorodienelactone + H2O <=> 2,3,5-Trichloromaleylacetate (R09136, EC 3.1.1.45). Catalysed by carboxymethylenebutenolidase: FCN77_03425, FCN77_15405.
2,3,5-Trichloromaleylacetate => 2,4-Dichloro-3-oxoadipate. 2,3,5-Trichloromaleylacetate + 2 NADH + 2 H+ <=> 2,4-Dichloro-3-oxoadipate + 2 NAD+ + Hydrochloric acid (R09137, EC 1.3.1.32). Catalysed by maleylacetate reductase: FCN77_11040.
2,3,5-Trichloromaleylacetate => 2,4-Dichloro-3-oxoadipate. 2,3,5-Trichloromaleylacetate + 2 NADPH + 2 H+ <=> 2,4-Dichloro-3-oxoadipate + 2 NADP+ + Hydrochloric acid (R09138, EC 1.3.1.32). Catalysed by maleylacetate reductase: FCN77_11040.
